EhepatopenaeiTH1 (maureencarey/paradigm): Transport
Organism: an organism or community that the file does not name
29 reactions and 7 genes.
The model file names no subsystems; reactions are grouped by the subsystem or pathway that their identifiers have in BiGG, VMH, KEGG or MetaCyc, so a group may be only a fragment of its pathway.

1. Sulfate transport via ABC system, EC 3.6.3.25
   ATP [cytoplasm] + H2O [cytoplasm] + Sulfate [extracellular] → ADP [cytoplasm] + H+ [cytoplasm] + Phosphate [cytoplasm] + Sulfate [cytoplasm]
   Genes: EHP00_1461-t39_1-p1

2. D-xylose transport via ABC system
   ATP [cytoplasm] + H2O [cytoplasm] + D-Xylose [extracellular] → ADP [cytoplasm] + H+ [cytoplasm] + Phosphate [cytoplasm] + D-Xylose [cytoplasm]
   Genes: EHP00_1461-t39_1-p1

3. Thiosulfate transport via ABC system, EC 3.6.3.25
   ATP [cytoplasm] + H2O [cytoplasm] + Thiosulfate [extracellular] → ADP [cytoplasm] + H+ [cytoplasm] + Phosphate [cytoplasm] + Thiosulfate [cytoplasm]
   Genes: EHP00_1461-t39_1-p1

4. Trehalose  transport via ABC system
   ATP [cytoplasm] + H2O [cytoplasm] + Trehalose [extracellular] → ADP [cytoplasm] + H+ [cytoplasm] + Phosphate [cytoplasm] + Trehalose [cytoplasm]
   Genes: EHP00_1461-t39_1-p1

5. Iron (III) transport via ABC system, EC 3.6.3.30
   ATP [cytoplasm] + Iron (Fe3+) [extracellular] + H2O [cytoplasm] → ADP [cytoplasm] + Iron (Fe3+) [cytoplasm] + H+ [cytoplasm] + Phosphate [cytoplasm]
   Genes: EHP00_2035-t39_1-p1

6. Na+/K+ Exchanging ATPase, EC 3.6.3.9
   ATP [cytoplasm] + H2O [cytoplasm] + Potassium [extracellular] + Sodium [cytoplasm] → ADP [cytoplasm] + H+ [cytoplasm] + Potassium [cytoplasm] + Sodium [extracellular] + Phosphate [cytoplasm]
   Genes: EHP00_1475-t39_1-p1

7. Inositol transport in via ABC transport
   ATP [cytoplasm] + H2O [cytoplasm] + Myo-Inositol [extracellular] → ADP [cytoplasm] + H+ [cytoplasm] + Myo-Inositol [cytoplasm] + Phosphate [cytoplasm]
   Genes: EHP00_1531-t39_1-p1

8. Calcium efflux  via ABC system, EC 3.6.3.8
   ATP [cytoplasm] + Calcium [cytoplasm] + H2O [cytoplasm] → ADP [cytoplasm] + Calcium [extracellular] + H+ [cytoplasm] + Phosphate [cytoplasm]
   Genes: EHP00_1475-t39_1-p1

9. Maltose transport via ABC system, EC 3.6.3.19
   ATP [cytoplasm] + H2O [cytoplasm] + Maltose [extracellular] → ADP [cytoplasm] + H+ [cytoplasm] + Maltose [cytoplasm] + Phosphate [cytoplasm]
   Genes: EHP00_1461-t39_1-p1 or EHP00_1989-t39_1-p1

10. D-ribose transport via ABC system, EC 3.6.3.17
   ATP [cytoplasm] + H2O [cytoplasm] + D-Ribose [extracellular] → ADP [cytoplasm] + H+ [cytoplasm] + Phosphate [cytoplasm] + D-Ribose [cytoplasm]
   Genes: EHP00_1461-t39_1-p1

11. MALTHPabc
   ATP [cytoplasm] + H2O [cytoplasm] + Maltoheptaose [extracellular] → ADP [cytoplasm] + H+ [cytoplasm] + Maltoheptaose [cytoplasm] + Phosphate [cytoplasm]
   Genes: EHP00_1461-t39_1-p1

12. Iron (II) transport via ABC system
   ATP [cytoplasm] + Fe2+ [extracellular] + H2O [cytoplasm] → ADP [cytoplasm] + Fe2+ [cytoplasm] + H+ [cytoplasm] + Phosphate [cytoplasm]
   Genes: EHP00_1881-t39_1-p1

13. L-glutamate transport via ABC system, EC 3.6.3.21
   ATP [cytoplasm] + L-Glutamate [extracellular] + H2O [cytoplasm] → ADP [cytoplasm] + L-Glutamate [cytoplasm] + H+ [cytoplasm] + Phosphate [cytoplasm]
   Genes: EHP00_1989-t39_1-p1

14. Sn-Glycerol 3-phosphate transport via ABC system, EC 3.6.3.20
   ATP [cytoplasm] + Glycerol 3-phosphate [extracellular] + H2O [cytoplasm] → ADP [cytoplasm] + Glycerol 3-phosphate [cytoplasm] + H+ [cytoplasm] + Phosphate [cytoplasm]
   Genes: EHP00_1989-t39_1-p1

15. Magnesium transport via ABC system, EC 3.6.3.2
   ATP [cytoplasm] + H2O [cytoplasm] + Magnesium [extracellular] → ADP [cytoplasm] + H+ [cytoplasm] + Magnesium [cytoplasm] + Phosphate [cytoplasm]
   Genes: EHP00_710-t39_1-p1

16. D-glucose transport via ABC system, EC 3.6.3.17
   ATP [cytoplasm] + D-Glucose [extracellular] + H2O [cytoplasm] → ADP [cytoplasm] + D-Glucose [cytoplasm] + H+ [cytoplasm] + Phosphate [cytoplasm]
   Genes: EHP00_1461-t39_1-p1

17. Molybdate transport via ABC system, EC 3.6.3.29
   ATP [cytoplasm] + H2O [cytoplasm] + Molybdate [extracellular] → ADP [cytoplasm] + H+ [cytoplasm] + Molybdate [cytoplasm] + Phosphate [cytoplasm]

18. Pyrophosphate energized proton pump, EC 3.6.1.1
   H2O [cytoplasm] + Diphosphate [cytoplasm] → H+ [extracellular] + 2 Phosphate [cytoplasm]

19. L-cysteine transport via ABC system, EC 3.6.3.21
   ATP [cytoplasm] + L-Cysteine [extracellular] + H2O [cytoplasm] → ADP [cytoplasm] + L-Cysteine [cytoplasm] + H+ [cytoplasm] + Phosphate [cytoplasm]

20. Heme transport via ABC system, EC 3.6.3.41
   ATP [cytoplasm] + H2O [cytoplasm] + Protoheme C34H30FeN4O4 [extracellular] → ADP [cytoplasm] + H+ [cytoplasm] + Protoheme C34H30FeN4O4 [cytoplasm] + Phosphate [cytoplasm]

21. Nickel transport via ABC system, EC 3.6.3.24
   ATP [cytoplasm] + H2O [cytoplasm] + Nickel [extracellular] → ADP [cytoplasm] + H+ [cytoplasm] + Nickel [cytoplasm] + Phosphate [cytoplasm]

22. ATP synthase three protons for one ATP
   ADP [cytoplasm] + 3 H+ [extracellular] + Phosphate [cytoplasm] → ATP [cytoplasm] + H2O [cytoplasm] + 2 H+ [cytoplasm]

23. Maltotriose transport via ABC system, EC 3.6.3
   ATP [cytoplasm] + H2O [cytoplasm] + Maltotriose [extracellular] → ADP [cytoplasm] + H+ [cytoplasm] + Maltotriose [cytoplasm] + Phosphate [cytoplasm]

24. Maltohexaose transport via ABC system
   ATP [cytoplasm] + H2O [cytoplasm] + Maltohexaose [extracellular] → ADP [cytoplasm] + H+ [cytoplasm] + Maltohexaose [cytoplasm] + Phosphate [cytoplasm]

25. Glucosylglycerol ABC transporter (periplasm)
   ATP [cytoplasm] + 2-(beta-D-Glucosyl)-sn-glycerol [extracellular] + H2O [cytoplasm] → ADP [cytoplasm] + 2-(beta-D-Glucosyl)-sn-glycerol [cytoplasm] + H+ [cytoplasm] + Phosphate [cytoplasm]
   Genes: EHP00_1461-t39_1-p1

26. Protein_t
   protein [cytoplasm] → protein [extracellular]

27. Na+/glutamate symport
   L-Glutamate [extracellular] + Sodium [extracellular] → L-Glutamate [cytoplasm] + Sodium [cytoplasm]

28. Cobalt transport via ABC system
   ATP [cytoplasm] + Co2+ [extracellular] + H2O [cytoplasm] → ADP [cytoplasm] + Co2+ [cytoplasm] + H+ [cytoplasm] + Phosphate [cytoplasm]
   Genes: EHP00_1461-t39_1-p1

29. Cobalt (Co+2) transport via diffusion (extracellular to cytoplasm)
   Co2+ [cytoplasm] → Co2+ [extracellular]